Methylglyoxal Metabolism in Zymomonas mobilis subsp. mobilis ZM4 = ATCC 31821
Subsystem of iZM4_478 (danlab-uw/zmRBA), a genome-scale metabolic model of Zymomonas mobilis subsp. mobilis ZM4 = ATCC 31821. It holds 3 reactions and 5 genes.

- H+ + Methylglyoxal + Nicotinamide adenine dinucleotide phosphate - reduced => Acetol + Nicotinamide adenine dinucleotide phosphate in the cytoplasm. aldose reductase (methylglyoxal) (EC 1.1.1, 1.1.1.-), encoded by ZMO1773.
- H2O + (R)-S-Lactoylglutathione => Reduced glutathione + H+ + D-Lactate in the cytoplasm. hydroxyacylglutathione hydrolase (EC 3.1.2.6), encoded by ZMO0759.
- Reduced glutathione + Methylglyoxal => (R)-S-Lactoylglutathione in the cytoplasm. lactoylglutathione lyase (EC 4.4.1.5), encoded by ZMO0030 or ZMO0760 or ZMO1721.

Genes: ZMO1773, ZMO0759, ZMO0030, ZMO0760, ZMO1721